D-Amino acid metabolism - Nitratidesulfovibrio vulgaris Hildenborough
KEGG pathway dvu00470
Organism: Nitratidesulfovibrio vulgaris Hildenborough (Prokaryotes > Bacteria > Thermodesulfobacteriota > Nitratidesulfovibrio)
The steps and any description are KEGG's general ones. This genome's genes are matched to them by orthology.
Class: Metabolism > Metabolism of other amino acids

[Reactions]
* L-Histidine <=> D-Histidine (R12313, EC 5.1.1.24). Catalysed by histidine racemase: DVU_2746.
* L-Alanine <=> D-Alanine (R00401, EC 5.1.1.1). Catalysed by alanine racemase: alr (DVU_0955).
* D-Alanine => D-Alanyl-D-alanine. ATP + 2 D-Alanine <=> ADP + Orthophosphate + D-Alanyl-D-alanine (R01150, EC 6.3.2.4). Catalysed by D-alanine-D-alanine ligase: DVU_0334.
* D-Glutamine => D-Glutamate. D-Glutamine + H2O <=> D-Glutamate + Ammonia (R01579, EC 3.5.1.2). Catalysed by phosphoribosylformylglycinamidine synthase subunit PurQ / glutaminase: purQ (DVU_1622).
* D-Glutamate => UDP-N-acetylmuramoyl-L-alanyl-D-glutamate. ATP + UDP-N-acetylmuramoyl-L-alanine + D-Glutamate <=> ADP + Orthophosphate + UDP-N-acetylmuramoyl-L-alanyl-D-glutamate (R02783, EC 6.3.2.9). Catalysed by UDP-N-acetylmuramoylalanine--D-glutamate ligase: murD (DVU_2506).
* L-Glutamate <=> D-Glutamate (R00260, EC 5.1.1.3). Catalysed by glutamate racemase: murI (DVU_0768).
* D-Cysteine => Pyruvate. D-Cysteine + H2O <=> Hydrogen sulfide + Ammonia + Pyruvate (R01874, EC 4.4.1.15). Catalysed by D-cysteine desulfhydrase: DVU_2646.
* LL-2,6-Diaminoheptanedioate <=> meso-2,6-Diaminoheptanedioate (R02735, EC 5.1.1.7). Catalysed by diaminopimelate epimerase: dapF (DVU_1867).
* meso-2,6-Diaminoheptanedioate => L-Lysine. meso-2,6-Diaminoheptanedioate <=> L-Lysine + CO2 (R00451, EC 4.1.1.20). Catalysed by diaminopimelate decarboxylase: lysA-1 (DVU_1647), lysA-2 (DVU_2566).
